One subsystem of Path2Models BMID000000140305, a genome-scale metabolic model of Prochlorococcus marinus (strain MIT 9312): 11 reactions and 8 genes.
The model assigns no subsystems; reactions are grouped by the KEGG pathway of their KEGG reaction, so a group may be only a fragment of its pathway. Arrows are two-way because the pipeline did not curate directions.

1. L-Isoleucine:oxygen oxidoreductase (deaminating), EC 1.4.3.2
   H2O + L-isoleucine zwitterion + dioxygen ⇌ NH4(+) + hydrogen peroxide + (S)-3-methyl-2-oxovalerate  (intracellular)
   Genes: PMT9312_0922
   KEGG R02197

2. L-Isoleucine:2-oxoglutarate aminotransferase, EC 2.6.1.42, 2.6.1.67
   2-oxoglutarate + L-isoleucine zwitterion ⇌ (S)-3-methyl-2-oxovalerate + L-glutamate  (intracellular)
   Genes: PMT9312_0922
   KEGG R02199

3. R07603, EC 1.2.4.4
   2 H(+) + (S)-3-methyl-2-oxovalerate + Thiamine diphosphate ⇌ CO(2) + 2-Methyl-1-hydroxybutyl-TPP  (intracellular)
   Genes: PMT9312_1394
   KEGG R07603

4. R07604, EC 1.2.4.4
   H(+) + [Dihydrolipoyllysine-residue (2-methylpropanoyl)transferase] S-(2-methylbutanoyl)dihydrolipoyllysine + Thiamine diphosphate ⇌ 2-Methyl-1-hydroxybutyl-TPP + Enzyme N6-(lipoyl)lysine  (intracellular)
   Genes: PMT9312_1394
   KEGG R07604

5. enzyme N6-(dihydrolipoyl)lysine:NAD+ oxidoreductase, EC 1.8.1.4
   H(+) + NADH(2-) + Enzyme N6-(lipoyl)lysine ⇌ dihydrolipoylprotein + NAD(+)  (intracellular)
   Genes: PMT9312_1394 or PMT9312_0400 or PMT9312_0869 or PMT9312_1302 or PMT9312_1303 or PMT9312_1384
   KEGG R07618

6. (S)-2-methylbutanoyl-CoA:enzyme N6-(dihydrolipoyl)lysine S-(2-methylbutanoyl)transferase, EC 2.3.1.168
   dihydrolipoylprotein + 2-methylbutanoyl-CoA ⇌ CoA + [Dihydrolipoyllysine-residue (2-methylpropanoyl)transferase] S-(2-methylbutanoyl)dihydrolipoyllysine  (intracellular)
   Genes: PMT9312_1394
   KEGG R03174

7. (S)-Methylmalonate semialdehyde:NAD+ oxidoreductase, EC 1.2.1.3
   H2O + NAD(+) + (S)-methylmalonate semialdehyde ⇌ 2 H(+) + NADH(2-) + methylmalonate(2-)  (intracellular)
   Genes: PMT9312_0337
   KEGG R03869

8. L-leucine:NAD+ oxidoreductase (deaminating), EC 1.4.1.9
   H(+) + NADH(2-) + NH4(+) + 4-methyl-2-oxopentanoate ⇌ L-leucine zwitterion + H2O + NAD(+)  (intracellular)
   Genes: PMT9312_0922
   KEGG R01088

9. L-Leucine:2-oxoglutarate aminotransferase, EC 2.6.1.42, 2.6.1.6, 2.6.1.67
   4-methyl-2-oxopentanoate + L-glutamate ⇌ L-leucine zwitterion + 2-oxoglutarate  (intracellular)
   Genes: PMT9312_0922
   KEGG R01090

10. L-Valine:2-oxoglutarate aminotransferase, EC 2.6.1.42, 2.6.1.6
   3-methyl-2-oxobutanoate + L-glutamate ⇌ L-valine zwitterion + 2-oxoglutarate  (intracellular)
   Genes: PMT9312_0922
   KEGG R01214

11. L-Valine:NAD+ oxidoreductase(deaminating), EC 1.4.1.23, 1.4.1.9
   H(+) + NADH(2-) + NH4(+) + 3-methyl-2-oxobutanoate ⇌ L-valine zwitterion + H2O + NAD(+)  (intracellular)
   Genes: PMT9312_0922
   KEGG R01434

Subsystem: Valine, leucine and isoleucine degradation